# Fatty acid metabolism - Puma concolor (puma) (part 1 of 2)
KEGG pathway pcoo01212
Organism: Puma concolor (puma) (Eukaryotes > Animals > Mammals > Carnivora)
Derived from the reference map by orthology, which does not show that the pathway is active here.
Class: Pathway map

## Fatty acid biosynthesis, elongation (module M00083, complete in this genome)
(1) Acetyl-[acyl-carrier protein] + Malonyl-[acyl-carrier protein] => Acetoacetyl-[acp]. Acetyl-[acyl-carrier protein] + Malonyl-[acyl-carrier protein] <=> Acetoacetyl-[acp] + CO2 + Acyl-carrier protein (R04355, EC 2.3.1.179, 2.3.1.85). Catalysed by fatty acid synthase, animal type: FASN (112864631); 3-oxoacyl-[acyl-carrier-protein] synthase II: OXSM (112850422).
(2) Acetoacetyl-[acp] => (3R)-3-Hydroxybutanoyl-[acyl-carrier protein]. (3R)-3-Hydroxybutanoyl-[acyl-carrier protein] + NADP+ <=> Acetoacetyl-[acp] + NADPH + H+ (R04533, EC 2.3.1.85, 1.1.1.-). Catalysed by fatty acid synthase, animal type: FASN; carbonyl reductase 4 / 3-oxoacyl-[acyl-carrier protein] reductase beta subunit: CBR4 (112858641).
(3) (3R)-3-Hydroxybutanoyl-[acyl-carrier protein] => But-2-enoyl-[acyl-carrier protein]. (3R)-3-Hydroxybutanoyl-[acyl-carrier protein] <=> But-2-enoyl-[acyl-carrier protein] + H2O (R04428, EC 2.3.1.85, 4.2.1.-). Catalysed by fatty acid synthase, animal type: FASN; 3-hydroxyacyl-thioester dehydratase, animal type: HTD2 (112852604).
(4) But-2-enoyl-[acyl-carrier protein] => Butyryl-[acp]. Butyryl-[acp] + NADP+ <=> But-2-enoyl-[acyl-carrier protein] + NADPH + H+ (R04430, EC 2.3.1.85, 1.3.1.-). Catalysed by fatty acid synthase, animal type: FASN; mitochondrial enoyl-[acyl-carrier protein] reductase / trans-2-enoyl-CoA reductase: MECR (112872192).
(5) Butyryl-[acp] + Malonyl-[acyl-carrier protein] => 3-Oxohexanoyl-[acp]. Butyryl-[acp] + Malonyl-[acyl-carrier protein] <=> 3-Oxohexanoyl-[acp] + CO2 + Acyl-carrier protein (R04952, EC 2.3.1.179, 2.3.1.85). Catalysed by fatty acid synthase, animal type: FASN; 3-oxoacyl-[acyl-carrier-protein] synthase II: OXSM.
(6) 3-Oxohexanoyl-[acp] => (3R)-3-Hydroxyhexanoyl-[acyl-carrier protein]. (3R)-3-Hydroxyhexanoyl-[acyl-carrier protein] + NADP+ <=> 3-Oxohexanoyl-[acp] + NADPH + H+ (R04953, EC 2.3.1.85, 1.1.1.-). Catalysed by fatty acid synthase, animal type: FASN; carbonyl reductase 4 / 3-oxoacyl-[acyl-carrier protein] reductase beta subunit: CBR4.
(7) (3R)-3-Hydroxyhexanoyl-[acyl-carrier protein] => trans-Hex-2-enoyl-[acp]. (3R)-3-Hydroxyhexanoyl-[acyl-carrier protein] <=> trans-Hex-2-enoyl-[acp] + H2O (R04954, EC 2.3.1.85, 4.2.1.-). Catalysed by fatty acid synthase, animal type: FASN; 3-hydroxyacyl-thioester dehydratase, animal type: HTD2.
(8) trans-Hex-2-enoyl-[acp] => Hexanoyl-[acp]. Hexanoyl-[acp] + NADP+ <=> trans-Hex-2-enoyl-[acp] + NADPH + H+ (R04956, EC 2.3.1.85, 1.3.1.-). Catalysed by fatty acid synthase, animal type: FASN; mitochondrial enoyl-[acyl-carrier protein] reductase / trans-2-enoyl-CoA reductase: MECR.
(9) Hexanoyl-[acp] + Malonyl-[acyl-carrier protein] => 3-Oxooctanoyl-[acp]. Hexanoyl-[acp] + Malonyl-[acyl-carrier protein] <=> 3-Oxooctanoyl-[acp] + CO2 + Acyl-carrier protein (R04957, EC 2.3.1.179, 2.3.1.85). Catalysed by fatty acid synthase, animal type: FASN; 3-oxoacyl-[acyl-carrier-protein] synthase II: OXSM.
(10) 3-Oxooctanoyl-[acp] => (3R)-3-Hydroxyoctanoyl-[acyl-carrier protein]. (3R)-3-Hydroxyoctanoyl-[acyl-carrier protein] + NADP+ <=> 3-Oxooctanoyl-[acp] + NADPH + H+ (R04536, EC 2.3.1.85, 1.1.1.-). Catalysed by fatty acid synthase, animal type: FASN; carbonyl reductase 4 / 3-oxoacyl-[acyl-carrier protein] reductase beta subunit: CBR4.
(11) (3R)-3-Hydroxyoctanoyl-[acyl-carrier protein] => trans-Oct-2-enoyl-[acp]. (3R)-3-Hydroxyoctanoyl-[acyl-carrier protein] <=> trans-Oct-2-enoyl-[acp] + H2O (R04537, EC 2.3.1.85, 4.2.1.-). Catalysed by fatty acid synthase, animal type: FASN; 3-hydroxyacyl-thioester dehydratase, animal type: HTD2.
(12) trans-Oct-2-enoyl-[acp] => Octanoyl-[acp]. Octanoyl-[acp] + NADP+ <=> trans-Oct-2-enoyl-[acp] + NADPH + H+ (R04959, EC 2.3.1.85, 1.3.1.-). Catalysed by fatty acid synthase, animal type: FASN; mitochondrial enoyl-[acyl-carrier protein] reductase / trans-2-enoyl-CoA reductase: MECR.
(13) Octanoyl-[acp] + Malonyl-[acyl-carrier protein] => 3-Oxodecanoyl-[acp]. Octanoyl-[acp] + Malonyl-[acyl-carrier protein] <=> 3-Oxodecanoyl-[acp] + CO2 + Acyl-carrier protein (R04960, EC 2.3.1.179, 2.3.1.85). Catalysed by fatty acid synthase, animal type: FASN; 3-oxoacyl-[acyl-carrier-protein] synthase II: OXSM.
(14) 3-Oxodecanoyl-[acp] => (3R)-3-Hydroxydecanoyl-[acyl-carrier protein]. (3R)-3-Hydroxydecanoyl-[acyl-carrier protein] + NADP+ <=> 3-Oxodecanoyl-[acp] + NADPH (R04534, EC 2.3.1.85, 1.1.1.-). Catalysed by fatty acid synthase, animal type: FASN; carbonyl reductase 4 / 3-oxoacyl-[acyl-carrier protein] reductase beta subunit: CBR4.
(15) (3R)-3-Hydroxydecanoyl-[acyl-carrier protein] => trans-Dec-2-enoyl-[acp]. (3R)-3-Hydroxydecanoyl-[acyl-carrier protein] <=> trans-Dec-2-enoyl-[acp] + H2O (R04535, EC 2.3.1.85, 4.2.1.-). Catalysed by fatty acid synthase, animal type: FASN; 3-hydroxyacyl-thioester dehydratase, animal type: HTD2.
(16) trans-Dec-2-enoyl-[acp] => Decanoyl-[acp]. Decanoyl-[acp] + NADP+ <=> trans-Dec-2-enoyl-[acp] + NADPH + H+ (R04962, EC 2.3.1.85, 1.3.1.-). Catalysed by fatty acid synthase, animal type: FASN; mitochondrial enoyl-[acyl-carrier protein] reductase / trans-2-enoyl-CoA reductase: MECR.
(17) Decanoyl-[acp] + Malonyl-[acyl-carrier protein] => 3-Oxododecanoyl-[acp]. Decanoyl-[acp] + Malonyl-[acyl-carrier protein] <=> 3-Oxododecanoyl-[acp] + CO2 + Acyl-carrier protein (R04963, EC 2.3.1.179, 2.3.1.85). Catalysed by fatty acid synthase, animal type: FASN; 3-oxoacyl-[acyl-carrier-protein] synthase II: OXSM.
(18) 3-Oxododecanoyl-[acp] => (3R)-3-Hydroxydodecanoyl-[acyl-carrier protein]. (3R)-3-Hydroxydodecanoyl-[acyl-carrier protein] + NADP+ <=> 3-Oxododecanoyl-[acp] + NADPH + H+ (R04964, EC 2.3.1.85, 1.1.1.-). Catalysed by fatty acid synthase, animal type: FASN; carbonyl reductase 4 / 3-oxoacyl-[acyl-carrier protein] reductase beta subunit: CBR4.
(19) (3R)-3-Hydroxydodecanoyl-[acyl-carrier protein] => trans-Dodec-2-enoyl-[acp]. (3R)-3-Hydroxydodecanoyl-[acyl-carrier protein] <=> trans-Dodec-2-enoyl-[acp] + H2O (R04965, EC 2.3.1.85, 4.2.1.-). Catalysed by fatty acid synthase, animal type: FASN; 3-hydroxyacyl-thioester dehydratase, animal type: HTD2.
(20) trans-Dodec-2-enoyl-[acp] => Dodecanoyl-[acyl-carrier protein]. Dodecanoyl-[acyl-carrier protein] + NADP+ <=> trans-Dodec-2-enoyl-[acp] + NADPH + H+ (R04725, EC 2.3.1.85, 1.3.1.-). Catalysed by fatty acid synthase, animal type: FASN; mitochondrial enoyl-[acyl-carrier protein] reductase / trans-2-enoyl-CoA reductase: MECR.
(21) Dodecanoyl-[acyl-carrier protein] + Malonyl-[acyl-carrier protein] => 3-Oxotetradecanoyl-[acp]. Dodecanoyl-[acyl-carrier protein] + Malonyl-[acyl-carrier protein] <=> 3-Oxotetradecanoyl-[acp] + CO2 + Acyl-carrier protein (R04726, EC 2.3.1.179, 2.3.1.85). Catalysed by fatty acid synthase, animal type: FASN; 3-oxoacyl-[acyl-carrier-protein] synthase II: OXSM.
(22) 3-Oxotetradecanoyl-[acp] => (3R)-3-Hydroxytetradecanoyl-[acyl-carrier protein]. (3R)-3-Hydroxytetradecanoyl-[acyl-carrier protein] + NADP+ <=> 3-Oxotetradecanoyl-[acp] + NADPH + H+ (R04566, EC 2.3.1.85, 1.1.1.-). Catalysed by fatty acid synthase, animal type: FASN; carbonyl reductase 4 / 3-oxoacyl-[acyl-carrier protein] reductase beta subunit: CBR4.
(23) (3R)-3-Hydroxytetradecanoyl-[acyl-carrier protein] => trans-Tetradec-2-enoyl-[acp]. (3R)-3-Hydroxytetradecanoyl-[acyl-carrier protein] <=> trans-Tetradec-2-enoyl-[acp] + H2O (R04568, EC 2.3.1.85, 4.2.1.-). Catalysed by fatty acid synthase, animal type: FASN; 3-hydroxyacyl-thioester dehydratase, animal type: HTD2.
(24) trans-Tetradec-2-enoyl-[acp] => Tetradecanoyl-[acp]. Tetradecanoyl-[acp] + NADP+ <=> trans-Tetradec-2-enoyl-[acp] + NADPH + H+ (R04967, EC 2.3.1.85, 1.3.1.-). Catalysed by fatty acid synthase, animal type: FASN; mitochondrial enoyl-[acyl-carrier protein] reductase / trans-2-enoyl-CoA reductase: MECR.
(25) Tetradecanoyl-[acp] + Malonyl-[acyl-carrier protein] => 3-Oxohexadecanoyl-[acp]. Tetradecanoyl-[acp] + Malonyl-[acyl-carrier protein] <=> 3-Oxohexadecanoyl-[acp] + CO2 + Acyl-carrier protein (R04968, EC 2.3.1.179, 2.3.1.85). Catalysed by fatty acid synthase, animal type: FASN; 3-oxoacyl-[acyl-carrier-protein] synthase II: OXSM.
(26) 3-Oxohexadecanoyl-[acp] => (3R)-3-Hydroxypalmitoyl-[acyl-carrier protein]. (3R)-3-Hydroxypalmitoyl-[acyl-carrier protein] + NADP+ <=> 3-Oxohexadecanoyl-[acp] + NADPH + H+ (R04543, EC 2.3.1.85, 1.1.1.-). Catalysed by fatty acid synthase, animal type: FASN; carbonyl reductase 4 / 3-oxoacyl-[acyl-carrier protein] reductase beta subunit: CBR4.
(27) (3R)-3-Hydroxypalmitoyl-[acyl-carrier protein] => trans-Hexadec-2-enoyl-[acp]. (3R)-3-Hydroxypalmitoyl-[acyl-carrier protein] <=> trans-Hexadec-2-enoyl-[acp] + H2O (R04544, EC 2.3.1.85, 4.2.1.-). Catalysed by fatty acid synthase, animal type: FASN; 3-hydroxyacyl-thioester dehydratase, animal type: HTD2.
(28) trans-Hexadec-2-enoyl-[acp] => Hexadecanoyl-[acp]. Hexadecanoyl-[acp] + NADP+ <=> trans-Hexadec-2-enoyl-[acp] + NADPH + H+ (R04970, EC 2.3.1.85, 1.3.1.-). Catalysed by fatty acid synthase, animal type: FASN; mitochondrial enoyl-[acyl-carrier protein] reductase / trans-2-enoyl-CoA reductase: MECR.

## beta-Oxidation (module M00087, complete in this genome)
(1) Palmitoyl-CoA => trans-Hexadec-2-enoyl-CoA. Palmitoyl-CoA + FAD <=> trans-Hexadec-2-enoyl-CoA + FADH2 (R01279, EC 1.3.3.6, 1.3.8.7, 1.3.8.8, 1.3.8.9). Catalysed by acyl-CoA oxidase: ACOX3 (112858456), ACOX1 (112864715); acyl-CoA dehydrogenase: ACADM (112848956); long-chain-acyl-CoA dehydrogenase: ACADL (112872263); very long chain acyl-CoA dehydrogenase: ACADVL (112856982).
(2) trans-Hexadec-2-enoyl-CoA <=> (S)-3-Hydroxyhexadecanoyl-CoA. (S)-3-Hydroxyhexadecanoyl-CoA <=> trans-Hexadec-2-enoyl-CoA + H2O (R04738, EC 4.2.1.17). Catalysed by enoyl-CoA hydratase: ECHS1 (112854713); enoyl-CoA hydratase / 3-hydroxyacyl-CoA dehydrogenase / 3,2-trans-enoyl-CoA isomerase: EHHADH (112850204); enoyl-CoA hydratase / long-chain 3-hydroxyacyl-CoA dehydrogenase: HADHA (112864056).
(3) (S)-3-Hydroxyhexadecanoyl-CoA <=> 3-Oxopalmitoyl-CoA. (S)-3-Hydroxyhexadecanoyl-CoA + NAD+ <=> 3-Oxopalmitoyl-CoA + NADH + H+ (R04737, EC 1.1.1.211, 1.1.1.35). Catalysed by 3-hydroxyacyl-CoA dehydrogenase: HADH (112858391); enoyl-CoA hydratase / 3-hydroxyacyl-CoA dehydrogenase / 3,2-trans-enoyl-CoA isomerase: EHHADH; enoyl-CoA hydratase / long-chain 3-hydroxyacyl-CoA dehydrogenase: HADHA.
(4) 3-Oxopalmitoyl-CoA <=> Tetradecanoyl-CoA + Acetyl-CoA. Tetradecanoyl-CoA + Acetyl-CoA <=> CoA + 3-Oxopalmitoyl-CoA (R03991, EC 2.3.1.16). Catalysed by acetyl-CoA acyltransferase 2: ACAA2 (112868251); acetyl-CoA acyltransferase: HADHB (112864065); acetyl-CoA acyltransferase 1: ACAA1 (112849652).
(5) Tetradecanoyl-CoA => trans-Tetradec-2-enoyl-CoA. Tetradecanoyl-CoA + FAD <=> trans-Tetradec-2-enoyl-CoA + FADH2 (R03990, EC 1.3.3.6, 1.3.8.7, 1.3.8.8, 1.3.8.9). Catalysed by acyl-CoA oxidase: ACOX3, ACOX1; acyl-CoA dehydrogenase: ACADM; long-chain-acyl-CoA dehydrogenase: ACADL; very long chain acyl-CoA dehydrogenase: ACADVL.
(6) trans-Tetradec-2-enoyl-CoA <=> (S)-3-Hydroxytetradecanoyl-CoA. (S)-3-Hydroxytetradecanoyl-CoA <=> trans-Tetradec-2-enoyl-CoA + H2O (R04740, EC 4.2.1.17). Catalysed by enoyl-CoA hydratase: ECHS1; enoyl-CoA hydratase / 3-hydroxyacyl-CoA dehydrogenase / 3,2-trans-enoyl-CoA isomerase: EHHADH; enoyl-CoA hydratase / long-chain 3-hydroxyacyl-CoA dehydrogenase: HADHA.
(7) (S)-3-Hydroxytetradecanoyl-CoA <=> 3-Oxotetradecanoyl-CoA. (S)-3-Hydroxytetradecanoyl-CoA + NAD+ <=> 3-Oxotetradecanoyl-CoA + NADH (R04739, EC 1.1.1.211, 1.1.1.35). Catalysed by 3-hydroxyacyl-CoA dehydrogenase: HADH; enoyl-CoA hydratase / 3-hydroxyacyl-CoA dehydrogenase / 3,2-trans-enoyl-CoA isomerase: EHHADH; enoyl-CoA hydratase / long-chain 3-hydroxyacyl-CoA dehydrogenase: HADHA.
(8) 3-Oxotetradecanoyl-CoA <=> Lauroyl-CoA + Acetyl-CoA. Lauroyl-CoA + Acetyl-CoA <=> CoA + 3-Oxotetradecanoyl-CoA (R03858, EC 2.3.1.16). Catalysed by acetyl-CoA acyltransferase 2: ACAA2; acetyl-CoA acyltransferase: HADHB; acetyl-CoA acyltransferase 1: ACAA1.
(9) Lauroyl-CoA => 2-trans-Dodecenoyl-CoA. Lauroyl-CoA + FAD <=> 2-trans-Dodecenoyl-CoA + FADH2 (R03857, EC 1.3.3.6, 1.3.8.7, 1.3.8.8). Catalysed by acyl-CoA oxidase: ACOX3, ACOX1; acyl-CoA dehydrogenase: ACADM; long-chain-acyl-CoA dehydrogenase: ACADL.
(10) 2-trans-Dodecenoyl-CoA <=> (S)-3-Hydroxydodecanoyl-CoA. (S)-3-Hydroxydodecanoyl-CoA <=> 2-trans-Dodecenoyl-CoA + H2O (R04170, EC 4.2.1.17). Catalysed by enoyl-CoA hydratase: ECHS1; enoyl-CoA hydratase / 3-hydroxyacyl-CoA dehydrogenase / 3,2-trans-enoyl-CoA isomerase: EHHADH; enoyl-CoA hydratase / long-chain 3-hydroxyacyl-CoA dehydrogenase: HADHA.
(11) (S)-3-Hydroxydodecanoyl-CoA <=> 3-Oxododecanoyl-CoA. (S)-3-Hydroxydodecanoyl-CoA + NAD+ <=> 3-Oxododecanoyl-CoA + NADH + H+ (R04741, EC 1.1.1.211, 1.1.1.35). Catalysed by 3-hydroxyacyl-CoA dehydrogenase: HADH; enoyl-CoA hydratase / 3-hydroxyacyl-CoA dehydrogenase / 3,2-trans-enoyl-CoA isomerase: EHHADH; enoyl-CoA hydratase / long-chain 3-hydroxyacyl-CoA dehydrogenase: HADHA.
(12) 3-Oxododecanoyl-CoA <=> Decanoyl-CoA + Acetyl-CoA. Decanoyl-CoA + Acetyl-CoA <=> CoA + 3-Oxododecanoyl-CoA (R04742, EC 2.3.1.16). Catalysed by acetyl-CoA acyltransferase 2: ACAA2; acetyl-CoA acyltransferase: HADHB; acetyl-CoA acyltransferase 1: ACAA1.
(13) Decanoyl-CoA => trans-Dec-2-enoyl-CoA. Decanoyl-CoA + FAD <=> trans-Dec-2-enoyl-CoA + FADH2 (R04754, EC 1.3.3.6, 1.3.8.7, 1.3.8.8). Catalysed by acyl-CoA oxidase: ACOX3, ACOX1; acyl-CoA dehydrogenase: ACADM; long-chain-acyl-CoA dehydrogenase: ACADL.
(14) trans-Dec-2-enoyl-CoA <=> (S)-Hydroxydecanoyl-CoA. (S)-Hydroxydecanoyl-CoA <=> trans-Dec-2-enoyl-CoA + H2O (R04744, EC 4.2.1.17). Catalysed by enoyl-CoA hydratase: ECHS1; enoyl-CoA hydratase / 3-hydroxyacyl-CoA dehydrogenase / 3,2-trans-enoyl-CoA isomerase: EHHADH; enoyl-CoA hydratase / long-chain 3-hydroxyacyl-CoA dehydrogenase: HADHA.
(15) (S)-Hydroxydecanoyl-CoA <=> 3-Oxodecanoyl-CoA. (S)-Hydroxydecanoyl-CoA + NAD+ <=> 3-Oxodecanoyl-CoA + NADH + H+ (R04743, EC 1.1.1.211, 1.1.1.35). Catalysed by 3-hydroxyacyl-CoA dehydrogenase: HADH; enoyl-CoA hydratase / 3-hydroxyacyl-CoA dehydrogenase / 3,2-trans-enoyl-CoA isomerase: EHHADH; enoyl-CoA hydratase / long-chain 3-hydroxyacyl-CoA dehydrogenase: HADHA.
(16) 3-Oxodecanoyl-CoA <=> Octanoyl-CoA + Acetyl-CoA. Octanoyl-CoA + Acetyl-CoA <=> CoA + 3-Oxodecanoyl-CoA (R03778, EC 2.3.1.16). Catalysed by acetyl-CoA acyltransferase 2: ACAA2; acetyl-CoA acyltransferase: HADHB; acetyl-CoA acyltransferase 1: ACAA1.
(17) Octanoyl-CoA => trans-Oct-2-enoyl-CoA. Octanoyl-CoA + FAD <=> trans-Oct-2-enoyl-CoA + FADH2 (R03777, EC 1.3.3.6, 1.3.8.7, 1.3.8.8). Catalysed by acyl-CoA oxidase: ACOX3, ACOX1; acyl-CoA dehydrogenase: ACADM; long-chain-acyl-CoA dehydrogenase: ACADL.
(18) trans-Oct-2-enoyl-CoA <=> (S)-3-Hydroxyoctanoyl-CoA. (S)-3-Hydroxyoctanoyl-CoA <=> trans-Oct-2-enoyl-CoA + H2O (R04746, EC 4.2.1.17). Catalysed by enoyl-CoA hydratase: ECHS1; enoyl-CoA hydratase / 3-hydroxyacyl-CoA dehydrogenase / 3,2-trans-enoyl-CoA isomerase: EHHADH; enoyl-CoA hydratase / long-chain 3-hydroxyacyl-CoA dehydrogenase: HADHA.
(19) (S)-3-Hydroxyoctanoyl-CoA <=> 3-Oxooctanoyl-CoA. (S)-3-Hydroxyoctanoyl-CoA + NAD+ <=> 3-Oxooctanoyl-CoA + NADH + H+ (R04745, EC 1.1.1.211, 1.1.1.35). Catalysed by 3-hydroxyacyl-CoA dehydrogenase: HADH; enoyl-CoA hydratase / 3-hydroxyacyl-CoA dehydrogenase / 3,2-trans-enoyl-CoA isomerase: EHHADH; enoyl-CoA hydratase / long-chain 3-hydroxyacyl-CoA dehydrogenase: HADHA.
(20) 3-Oxooctanoyl-CoA <=> Hexanoyl-CoA + Acetyl-CoA. Hexanoyl-CoA + Acetyl-CoA <=> CoA + 3-Oxooctanoyl-CoA (R04747, EC 2.3.1.16). Catalysed by acetyl-CoA acyltransferase 2: ACAA2; acetyl-CoA acyltransferase: HADHB; acetyl-CoA acyltransferase 1: ACAA1.
(21) Hexanoyl-CoA => trans-Hex-2-enoyl-CoA. Hexanoyl-CoA + FAD <=> trans-Hex-2-enoyl-CoA + FADH2 (R04751, EC 1.3.3.6, 1.3.8.1, 1.3.8.5, 1.3.8.7, 1.3.8.8). Catalysed by acyl-CoA oxidase: ACOX3, ACOX1; butyryl-CoA dehydrogenase: ACADS (112870239); acyl-CoA dehydrogenase: ACADM; long-chain-acyl-CoA dehydrogenase: ACADL; short-chain 2-methylacyl-CoA dehydrogenase: ACADSB (112854271).
(22) trans-Hex-2-enoyl-CoA <=> (S)-Hydroxyhexanoyl-CoA. (S)-Hydroxyhexanoyl-CoA <=> trans-Hex-2-enoyl-CoA + H2O (R04749, EC 4.2.1.17). Catalysed by enoyl-CoA hydratase: ECHS1; enoyl-CoA hydratase / 3-hydroxyacyl-CoA dehydrogenase / 3,2-trans-enoyl-CoA isomerase: EHHADH; enoyl-CoA hydratase / long-chain 3-hydroxyacyl-CoA dehydrogenase: HADHA.
(23) (S)-Hydroxyhexanoyl-CoA <=> 3-Oxohexanoyl-CoA. (S)-Hydroxyhexanoyl-CoA + NAD+ <=> 3-Oxohexanoyl-CoA + NADH + H+ (R04748, EC 1.1.1.211, 1.1.1.35). Catalysed by 3-hydroxyacyl-CoA dehydrogenase: HADH; enoyl-CoA hydratase / 3-hydroxyacyl-CoA dehydrogenase / 3,2-trans-enoyl-CoA isomerase: EHHADH; enoyl-CoA hydratase / long-chain 3-hydroxyacyl-CoA dehydrogenase: HADHA.
(24) 3-Oxohexanoyl-CoA <=> Butanoyl-CoA + Acetyl-CoA. Acetyl-CoA + Butanoyl-CoA <=> CoA + 3-Oxohexanoyl-CoA (R01177, EC 2.3.1.16, 2.3.1.9). Catalysed by acetyl-CoA C-acetyltransferase: ACAT2 (112862221), ACAT1 (112865578); acetyl-CoA acyltransferase 2: ACAA2; acetyl-CoA acyltransferase: HADHB; acetyl-CoA acyltransferase 1: ACAA1.
